Pyruvate metabolism in Bartonella bacilliformis
Subsystem of 774.13 (emmamglass/PATHGENN), a genome-scale metabolic model of Bartonella bacilliformis. It holds 7 reactions and 10 genes.
The model file names no subsystems; reactions are grouped by the subsystem or pathway that their identifiers have in BiGG, VMH, KEGG or MetaCyc, so a group may be only a fragment of its pathway.
Gene identifiers with a prefix, such as barw:BWD162_000840, appear to be sequence matches in KEGG and can belong to other species.

1. L-Lactate Dehydrogenase (Ferricytochrome), EC 1.1.2.3
   2 Cytochrome c3+ + L-Lactate ⇌ 2 Cytochrome c2+ + Pyruvate + 2 H+  (cytosol)
   Genes: barw:BWD162_000840 or bgr:Bgr_02870 or bvn:BVwin_02440

2. Ppdk, EC 2.7.9.1
   ATP + Phosphate + Pyruvate → PPi + AMP + Phosphoenolpyruvate + 2 H+  (cytosol)
   Genes: bbk:BARBAKC583_0418

3. Malate Dehydrogenase (Oxaloacetate Decarboxylating) (Nadp+), EC 1.1.1.40
   NADP + L-Malate ⇌ NADPH + CO2 + Pyruvate  (cytosol)
   Genes: bbk:BARBAKC583_0622 or bbk:BARBAKC583_1298

4. (R)-Lactate:ferricytochrome-c 2-oxidoreductase, EC 1.1.2.4
   2 Cytochrome c3+ + D-Lactate ⇌ Pyruvate + 2 H+ + 2 Cytochrome c2+  (cytosol)
   Genes: rle:RL0959

5. Glyoxalase Ii, EC 3.1.2.6
   (R)-S-Lactoylglutathione + H2O ⇌ GSH + D-Lactate + H+  (cytosol)
   Genes: haxi:HAALTHF_35130n or bbk:BARBAKC583_0988

6. ATP:acetate adenylyltransferase, EC 6.2.1.1
   ATP + Acetate → Acetyl adenylate + PPi  (cytosol)
   Genes: bbk:BARBAKC583_0101

7. Acetyl Adenylate:Coa Acetyltransferase, EC 6.2.1.1
   CoA + Acetyl adenylate ⇌ AMP + Acetyl-CoA + H+  (cytosol)
   Genes: bbk:BARBAKC583_0101